A KEGG organism pathway
Organism: Novosphingobium sp. P6W (Prokaryotes > Bacteria > Alphaproteobacteria > Novosphingobium)
Genes are placed on KEGG's reference pathway by orthology. The organism may not use every step.
Only part of this genome's gene assignments is listed here.

[Reactions]
- di-trans,poly-cis-Undecaprenyl diphosphate => di-trans,poly-cis-Undecaprenyl phosphate. di-trans,poly-cis-Undecaprenyl diphosphate + H2O <=> di-trans,poly-cis-Undecaprenyl phosphate + Orthophosphate (R05627, EC 3.6.1.27). Catalysed by undecaprenyl-diphosphatase: TQ38_003405, TQ38_026530.

The pathway described above: Teichoic acid biosynthesis - Novosphingobium sp. P6W
KEGG pathway nov00552
Class: Metabolism > Glycan biosynthesis and metabolism
